Aminobenzoate degradation in Coraliomargarita akajimensis (strain DSM 45221 / IAM 15411 / JCM 23193 / KCTC 12865)
Subsystem of Path2Models BMID000000141557, a genome-scale metabolic model of Coraliomargarita akajimensis (strain DSM 45221 / IAM 15411 / JCM 23193 / KCTC 12865). It holds 3 reactions and 5 genes.
The model assigns no subsystems; reactions are grouped by the KEGG pathway of their KEGG reaction, so a group may be only a fragment of its pathway. Arrows are two-way because the pipeline did not curate directions.

1. 4-Nitrophenyl phosphate phosphohydrolase (MNXR6332_i), EC 3.1.3.1, 3.1.3.2, 3.1.3.41
   H2O + 4-nitrophenyl phosphate <-> H(+) + 4-nitrophenolate + phosphate  (intracellular)
   Genes: Caka_0432 or Caka_0924 or Caka_1930

2. Benzoyl phosphate phosphohydrolase (MNXR59251_i), EC 3.6.1.7
   H2O + Benzoyl phosphate <-> 2 H(+) + benzoate + phosphate  (intracellular)
   Genes: Caka_2645

3. (S)-3-Hydroxybutanoyl-CoA hydro-lyase (MNXR1863_i), EC 4.2.1.-, 4.2.1.116, 4.2.1.17, 4.2.1.55
   H2O + crotonoyl-CoA(4-) <-> (S)-3-hydroxybutanoyl-CoA(4-)  (intracellular)
   Genes: MetaCyc_GI4D_221_MONOMER